Biosynthesis of cofactors - Acinetobacter vivianii (part 1 of 2)
KEGG pathway aviv01240
Organism: Acinetobacter vivianii (Prokaryotes > Bacteria > other Gammaproteobacteria > Acinetobacter)
The steps and any description are KEGG's general ones. This genome's genes are matched to them by orthology.
Class: Pathway map

Heme biosynthesis, plants and bacteria, glutamate => heme (module M00121, complete in this genome)
1. L-Glutamate => L-Glutamyl-tRNA(Glu). tRNA(Glu) + L-Glutamate + ATP <=> L-Glutamyl-tRNA(Glu) + Diphosphate + AMP (R05578, EC 6.1.1.17). Catalysed by glutamyl-tRNA synthetase: gltX (LF296_01345).
2. L-Glutamyl-tRNA(Glu) => (S)-4-Amino-5-oxopentanoate. L-Glutamyl-tRNA(Glu) + NADPH + H+ <=> (S)-4-Amino-5-oxopentanoate + tRNA(Glu) + NADP+ (R04109, EC 1.2.1.70). Catalysed by glutamyl-tRNA reductase: hemA (LF296_04555).
3. (S)-4-Amino-5-oxopentanoate => 5-Aminolevulinate. 5-Aminolevulinate <=> (S)-4-Amino-5-oxopentanoate (R02272, EC 5.4.3.8). Catalysed by glutamate-1-semialdehyde 2,1-aminomutase: hemL (LF296_13660).
4. 5-Aminolevulinate => Porphobilinogen. 2 5-Aminolevulinate <=> Porphobilinogen + 2 H2O (R00036, EC 4.2.1.24). Catalysed by porphobilinogen synthase: hemB (LF296_04880).
5. Porphobilinogen => Hydroxymethylbilane. 4 Porphobilinogen + H2O <=> Hydroxymethylbilane + 4 Ammonia (R00084, EC 2.5.1.61). Catalysed by hydroxymethylbilane synthase: hemC (LF296_17100).
6. Hydroxymethylbilane => Uroporphyrinogen III. Hydroxymethylbilane <=> Uroporphyrinogen III + H2O (R03165, EC 4.2.1.75). Catalysed by uroporphyrinogen-III synthase: LF296_17095.
7. Uroporphyrinogen III => Coproporphyrinogen III. Uroporphyrinogen III <=> Coproporphyrinogen III + 4 CO2 (R03197, EC 4.1.1.37). Catalysed by uroporphyrinogen decarboxylase: hemE (LF296_13250).
8. Coproporphyrinogen III => Protoporphyrinogen IX. Coproporphyrinogen III + Oxygen <=> Protoporphyrinogen IX + 2 CO2 + 2 H2O (R03220, EC 1.3.3.3). Catalysed by coproporphyrinogen III oxidase: hemF (LF296_01880).
9. Protoporphyrinogen IX => Protoporphyrin. Protoporphyrinogen IX + 3 Acceptor <=> Protoporphyrin + 3 Reduced acceptor (R12605, EC 1.3.99.-). Catalysed by protoporphyrinogen IX oxidase: LF296_04645.
10. Protoporphyrin => Heme. Protoporphyrin + Fe2+ <=> Heme + 2 H+ (R00310, EC 4.98.1.1). Catalysed by protoporphyrin/coproporphyrin ferrochelatase: hemH (LF296_16490).

Pimeloyl-ACP biosynthesis, BioC-BioH pathway, malonyl-ACP => pimeloyl-ACP (module M00572, complete in this genome)
1. Malonyl-[acyl-carrier protein] => Malonyl-[acp] methyl ester. S-Adenosyl-L-methionine + Malonyl-[acyl-carrier protein] <=> S-Adenosyl-L-homocysteine + Malonyl-[acp] methyl ester (R09543, EC 2.1.1.197). Catalysed by malonyl-CoA O-methyltransferase: bioC (LF296_04335).
2. Malonyl-[acp] methyl ester => 3-Ketoglutaryl-[acp] methyl ester. Malonyl-[acp] methyl ester + Malonyl-[acyl-carrier protein] <=> 3-Ketoglutaryl-[acp] methyl ester + CO2 + Acyl-carrier protein (R10115, EC 2.3.1.179, 2.3.1.41). Catalysed by 3-oxoacyl-[acyl-carrier-protein] synthase I: LF296_04650, LF296_15655; 3-oxoacyl-[acyl-carrier-protein] synthase II: LF296_15640.
3. 3-Ketoglutaryl-[acp] methyl ester => 3-Hydroxyglutaryl-[acp] methyl ester. 3-Ketoglutaryl-[acp] methyl ester + NADPH + H+ <=> 3-Hydroxyglutaryl-[acp] methyl ester + NADP+ (R10116, EC 1.1.1.100). Catalysed by 3-oxoacyl-[acyl-carrier protein] reductase: fabG (LF296_04455), LF296_05155, LF296_06950, LF296_08900, LF296_15645.
4. 3-Hydroxyglutaryl-[acp] methyl ester => Enoylglutaryl-[acp] methyl ester. 3-Hydroxyglutaryl-[acp] methyl ester <=> Enoylglutaryl-[acp] methyl ester + H2O (R10117, EC 4.2.1.59). Catalysed by 3-hydroxyacyl-[acyl-carrier-protein] dehydratase: fabZ (LF296_08175).
5. Enoylglutaryl-[acp] methyl ester => Glutaryl-[acp] methyl ester. Enoylglutaryl-[acp] methyl ester + NADPH + H+ <=> Glutaryl-[acp] methyl ester + NADP+ (R10118, EC 1.3.1.10). Catalysed by enoyl-[acyl-carrier protein] reductase I: LF296_02785.
6. Glutaryl-[acp] methyl ester => 3-Ketopimeloyl-[acp] methyl ester. Glutaryl-[acp] methyl ester + Malonyl-[acyl-carrier protein] <=> 3-Ketopimeloyl-[acp] methyl ester + CO2 + Acyl-carrier protein (R10119, EC 2.3.1.179, 2.3.1.41). Catalysed by 3-oxoacyl-[acyl-carrier-protein] synthase I: LF296_04650, LF296_15655; 3-oxoacyl-[acyl-carrier-protein] synthase II: LF296_15640.
7. 3-Ketopimeloyl-[acp] methyl ester => 3-Hydroxypimeloyl-[acp] methyl ester. 3-Ketopimeloyl-[acp] methyl ester + NADPH + H+ <=> 3-Hydroxypimeloyl-[acp] methyl ester + NADP+ (R10120, EC 1.1.1.100). Catalysed by 3-oxoacyl-[acyl-carrier protein] reductase: fabG, LF296_05155, LF296_06950, LF296_08900, LF296_15645.
8. 3-Hydroxypimeloyl-[acp] methyl ester => Enoylpimeloyl-[acp] methyl ester. 3-Hydroxypimeloyl-[acp] methyl ester <=> Enoylpimeloyl-[acp] methyl ester + H2O (R10121, EC 4.2.1.59). Catalysed by 3-hydroxyacyl-[acyl-carrier-protein] dehydratase: fabZ.
9. Enoylpimeloyl-[acp] methyl ester => Pimeloyl-[acyl-carrier protein] methyl ester. Enoylpimeloyl-[acp] methyl ester + NADPH + H+ <=> Pimeloyl-[acyl-carrier protein] methyl ester + NADP+ (R10122, EC 1.3.1.10). Catalysed by enoyl-[acyl-carrier protein] reductase I: LF296_02785.
10. Pimeloyl-[acyl-carrier protein] methyl ester => Pimeloyl-[acyl-carrier protein]. Pimeloyl-[acyl-carrier protein] methyl ester + H2O <=> Pimeloyl-[acyl-carrier protein] + Methanol (R09725, EC 3.1.1.85). Catalysed by pimeloyl-[acyl-carrier protein] methyl ester esterase: LF296_04320.

Siroheme biosynthesis, glutamyl-tRNA => siroheme (module M00846, complete in this genome)
1. L-Glutamyl-tRNA(Glu) => (S)-4-Amino-5-oxopentanoate. Reaction R04109 (hemA), as in step 2 of module M00121.
2. (S)-4-Amino-5-oxopentanoate => 5-Aminolevulinate. Reaction R02272 (hemL), as in step 3 of module M00121.
3. 5-Aminolevulinate => Porphobilinogen. Reaction R00036 (hemB), as in step 4 of module M00121.
4. Porphobilinogen => Hydroxymethylbilane. Reaction R00084 (hemC), as in step 5 of module M00121.
5. Hydroxymethylbilane => Uroporphyrinogen III. Reaction R03165 (LF296_17095), as in step 6 of module M00121.
6. Uroporphyrinogen III => Precorrin 2. 2 S-Adenosyl-L-methionine + Uroporphyrinogen III <=> 2 S-Adenosyl-L-homocysteine + Precorrin 2 (R03194, EC 2.1.1.107). Catalysed by uroporphyrin-III C-methyltransferase / precorrin-2 dehydrogenase / sirohydrochlorin ferrochelatase: cysG (LF296_14495).
7. Precorrin 2 => Sirohydrochlorin. Precorrin 2 + NAD+ <=> Sirohydrochlorin + NADH + H+ (R03947, EC 1.3.1.76). Catalysed by uroporphyrin-III C-methyltransferase / precorrin-2 dehydrogenase / sirohydrochlorin ferrochelatase: cysG.
8. Sirohydrochlorin => Siroheme. Siroheme + 2 H+ <=> Fe2+ + Sirohydrochlorin (R02864, EC 4.99.1.4). Catalysed by uroporphyrin-III C-methyltransferase / precorrin-2 dehydrogenase / sirohydrochlorin ferrochelatase: cysG.

Tetrahydrofolate biosynthesis, GTP => THF (module M00126, complete in this genome)
1. GTP => Formamidopyrimidine nucleoside triphosphate. GTP + H2O <=> Formamidopyrimidine nucleoside triphosphate (R00428, EC 3.5.4.16). Catalysed by GTP cyclohydrolase IA: folE (LF296_13225).
2. Formamidopyrimidine nucleoside triphosphate => 2,5-Diaminopyrimidine nucleoside triphosphate. Formamidopyrimidine nucleoside triphosphate + H2O <=> 2,5-Diaminopyrimidine nucleoside triphosphate + Formate (R05046, EC 3.5.4.16). Catalysed by GTP cyclohydrolase IA: folE.
3. 2,5-Diaminopyrimidine nucleoside triphosphate <=> 2,5-Diamino-6-(5'-triphosphoryl-3',4'-trihydroxy-2'-oxopentyl)-amino-4-oxopyrimidine (R05048, EC 3.5.4.16). Catalysed by GTP cyclohydrolase IA: folE.
4. 2,5-Diamino-6-(5'-triphosphoryl-3',4'-trihydroxy-2'-oxopentyl)-amino-4-oxopyrimidine => 7,8-Dihydroneopterin 3'-triphosphate. 7,8-Dihydroneopterin 3'-triphosphate + H2O <=> 2,5-Diamino-6-(5'-triphosphoryl-3',4'-trihydroxy-2'-oxopentyl)-amino-4-oxopyrimidine (R04639, EC 3.5.4.16). Catalysed by GTP cyclohydrolase IA: folE.
5. 7,8-Dihydroneopterin 3'-triphosphate => Dihydroneopterin phosphate. Reaction R04638. No gene is listed for this step.
6. Dihydroneopterin phosphate => 7,8-Dihydroneopterin. Reaction R04621. No gene is listed for this step.
Alternative to steps 5-6: 7,8-Dihydroneopterin 3'-triphosphate => 7,8-Dihydroneopterin. 7,8-Dihydroneopterin 3'-triphosphate + 3 H2O <=> 7,8-Dihydroneopterin + 3 Orthophosphate (R04620, EC 3.1.3.1). Catalysed by alkaline phosphatase: LF296_02360, LF296_02365; alkaline phosphatase D: family.
7. 7,8-Dihydroneopterin => 6-(Hydroxymethyl)-7,8-dihydropterin. 7,8-Dihydroneopterin <=> Glycolaldehyde + 6-(Hydroxymethyl)-7,8-dihydropterin (R03504, EC 4.1.2.25). Catalysed by 7,8-dihydroneopterin aldolase/epimerase/oxygenase: folB (LF296_10180).
8. 6-(Hydroxymethyl)-7,8-dihydropterin => 6-Hydroxymethyl-7,8-dihydropterin diphosphate. ATP + 6-(Hydroxymethyl)-7,8-dihydropterin <=> AMP + 6-Hydroxymethyl-7,8-dihydropterin diphosphate (R03503, EC 2.7.6.3). Catalysed by 2-amino-4-hydroxy-6-hydroxymethyldihydropteridine diphosphokinase: folK (LF296_03355), LF296_10175.
9. From the product of step 7: 6-(Hydroxymethyl)-7,8-dihydropterin => Dihydropteroate. 6-(Hydroxymethyl)-7,8-dihydropterin + 4-Aminobenzoate <=> Dihydropteroate + H2O (R03066, EC 2.5.1.15). Catalysed by dihydropteroate synthase: folP (LF296_14210).
10. From the product of step 8: 6-Hydroxymethyl-7,8-dihydropterin diphosphate => Dihydropteroate. 6-Hydroxymethyl-7,8-dihydropterin diphosphate + 4-Aminobenzoate <=> Diphosphate + Dihydropteroate (R03067, EC 2.5.1.15). Catalysed by dihydropteroate synthase: folP.
11. Dihydropteroate => Dihydrofolate. ATP + Dihydropteroate + L-Glutamate <=> ADP + Orthophosphate + Dihydrofolate (R02237, EC 6.3.2.12, 6.3.2.17). Catalysed by dihydrofolate synthase / folylpolyglutamate synthase: folC (LF296_15325).
12. Dihydrofolate <=> Tetrahydrofolate. Tetrahydrofolate + NAD+ <=> Dihydrofolate + NADH + H+ (R00936, EC 1.5.1.3). Catalysed by dihydrofolate reductase: LF296_16065. Alternatively: Tetrahydrofolate + NADP+ <=> Dihydrofolate + NADPH + H+ (R00939, EC 1.5.1.3). Catalysed by dihydrofolate reductase: LF296_16065.

Pyrimidine ribonucleotide biosynthesis, UMP => UDP/UTP,CDP/CTP (module M00052, complete in this genome)
1. UMP <=> UDP. ATP + UMP <=> ADP + UDP (R00158, EC 2.7.4.22). Catalysed by uridylate kinase: pyrH (LF296_08130).
2. UDP <=> UTP. ATP + UDP <=> ADP + UTP (R00156, EC 2.7.4.6). Catalysed by nucleoside-diphosphate kinase: ndk (LF296_15770).
3. UTP => CTP. ATP + UTP + Ammonia <=> ADP + Orthophosphate + CTP (R00571, EC 6.3.4.2). Catalysed by CTP synthase: LF296_09330. Alternatively: ATP + UTP + L-Glutamine + H2O <=> ADP + Orthophosphate + CTP + L-Glutamate (R00573, EC 6.3.4.2). Catalysed by CTP synthase: LF296_09330.
4. CTP <=> CDP. ATP + CDP <=> ADP + CTP (R00570, EC 2.7.4.6). Catalysed by nucleoside-diphosphate kinase: ndk.

Pantothenate biosynthesis, valine/L-aspartate => pantothenate (module M00119, complete in this genome)
1. L-Valine <=> 3-Methyl-2-oxobutanoic acid. L-Valine + 2-Oxoglutarate <=> 3-Methyl-2-oxobutanoic acid + L-Glutamate (R01214, EC 2.6.1.42). Catalysed by branched-chain amino acid aminotransferase: LF296_15565.
2. 3-Methyl-2-oxobutanoic acid => 2-Dehydropantoate. 5,10-Methylenetetrahydrofolate + 3-Methyl-2-oxobutanoic acid + H2O <=> Tetrahydrofolate + 2-Dehydropantoate (R01226, EC 2.1.2.11). Catalysed by 3-methyl-2-oxobutanoate hydroxymethyltransferase: panB (LF296_03360).
3. 2-Dehydropantoate => (R)-Pantoate. (R)-Pantoate + NADP+ <=> 2-Dehydropantoate + NADPH + H+ (R02472, EC 1.1.1.169). Catalysed by 2-dehydropantoate 2-reductase: LF296_09180.
4. New starting compound: L-Aspartate => beta-Alanine. L-Aspartate <=> beta-Alanine + CO2 (R00489, EC 4.1.1.11). Catalysed by aspartate 1-decarboxylase: LF296_04500.
5. (R)-Pantoate + beta-Alanine => Pantothenate. ATP + (R)-Pantoate + beta-Alanine <=> AMP + Diphosphate + Pantothenate (R02473, EC 6.3.2.1). Catalysed by pantoate--beta-alanine ligase: panC (LF296_03365).

Coenzyme A biosynthesis, pantothenate => CoA (module M00120, complete in this genome)
1. Pantothenate => D-4'-Phosphopantothenate. ATP + Pantothenate <=> ADP + D-4'-Phosphopantothenate (R03018, EC 2.7.1.33). Catalysed by type III pantothenate kinase: LF296_04225.
2. D-4'-Phosphopantothenate => (R)-4'-Phosphopantothenoyl-L-cysteine. CTP + D-4'-Phosphopantothenate + L-Cysteine <=> CMP + Diphosphate + (R)-4'-Phosphopantothenoyl-L-cysteine (R04231, EC 6.3.2.5). Catalysed by phosphopantothenoylcysteine decarboxylase / phosphopantothenate---cysteine ligase: coaBC (LF296_02720).
3. (R)-4'-Phosphopantothenoyl-L-cysteine => Pantetheine 4'-phosphate. (R)-4'-Phosphopantothenoyl-L-cysteine <=> Pantetheine 4'-phosphate + CO2 (R03269, EC 4.1.1.36). Catalysed by phosphopantothenoylcysteine decarboxylase / phosphopantothenate---cysteine ligase: coaBC.
4. Pantetheine 4'-phosphate => Dephospho-CoA. ATP + Pantetheine 4'-phosphate <=> Diphosphate + Dephospho-CoA (R03035, EC 2.7.7.3). Catalysed by pantetheine-phosphate adenylyltransferase: coaD (LF296_04590).
5. Dephospho-CoA => CoA. ATP + Dephospho-CoA <=> ADP + CoA (R00130, EC 2.7.1.24). Catalysed by dephospho-CoA kinase: coaE (LF296_16790).

Biotin biosynthesis, pimeloyl-ACP/CoA => biotin (module M00123, complete in this genome)
1. Pimeloyl-[acyl-carrier protein] => 8-Amino-7-oxononanoate. Pimeloyl-[acyl-carrier protein] + L-Alanine <=> 8-Amino-7-oxononanoate + Acyl-carrier protein + CO2 (R10124, EC 2.3.1.47). Catalysed by 8-amino-7-oxononanoate synthase: LF296_04330.
2. New starting compound: Pimeloyl-CoA => 8-Amino-7-oxononanoate. Pimeloyl-CoA + L-Alanine <=> 8-Amino-7-oxononanoate + CoA + CO2 (R03210, EC 2.3.1.47). Catalysed by 8-amino-7-oxononanoate synthase: LF296_04330.
3. 8-Amino-7-oxononanoate => 7,8-Diaminononanoate. S-Adenosyl-L-methionine + 8-Amino-7-oxononanoate <=> S-Adenosyl-4-methylthio-2-oxobutanoate + 7,8-Diaminononanoate (R03231, EC 2.6.1.62). Catalysed by adenosylmethionine---8-amino-7-oxononanoate aminotransferase: bioA (LF296_04325).
4. 7,8-Diaminononanoate => Dethiobiotin. ATP + 7,8-Diaminononanoate + CO2 <=> ADP + Orthophosphate + Dethiobiotin (R03182, EC 6.3.3.3). Catalysed by dethiobiotin synthetase: bioD (LF296_04340).
5. Dethiobiotin => Biotin. Dethiobiotin + Sulfur donor + 2 S-Adenosyl-L-methionine + 2 e- + 2 H+ <=> Biotin + 2 L-Methionine + 2 5'-Deoxyadenosine (R01078, EC 2.8.1.6). Catalysed by biotin synthase: bioB (LF296_07345).

Adenine ribonucleotide biosynthesis, IMP => ADP,ATP (module M00049, complete in this genome)
1. IMP => N6-(1,2-Dicarboxyethyl)-AMP. GTP + IMP + L-Aspartate <=> GDP + Orthophosphate + N6-(1,2-Dicarboxyethyl)-AMP (R01135, EC 6.3.4.4). Catalysed by adenylosuccinate synthase: LF296_06455.
2. N6-(1,2-Dicarboxyethyl)-AMP => AMP. N6-(1,2-Dicarboxyethyl)-AMP <=> Fumarate + AMP (R01083, EC 4.3.2.2). Catalysed by adenylosuccinate lyase: purB (LF296_11945).
3. AMP => ADP. ATP + AMP <=> 2 ADP (R00127, EC 2.7.4.3). Catalysed by adenylate kinase: adk (LF296_13485).
4. ADP => ATP. ATP + NDP <=> ADP + Nucleoside triphosphate (R00331, EC 2.7.4.6). Catalysed by nucleoside-diphosphate kinase: ndk.

Lipoic acid biosynthesis, plants and bacteria, octanoyl-ACP => dihydrolipoyl-E2/H (module M00881, complete in this genome)
1. Octanoyl-[acp] => [Lipoyl-carrier protein E2]-N6-octanoyl-L-lysine. Octanoyl-[acp] + Lipoyl-carrier protein E2 <=> [Lipoyl-carrier protein E2]-N6-octanoyl-L-lysine + Acyl-carrier protein (R12427, EC 2.3.1.181). Catalysed by lipoyl(octanoyl) transferase: lipB (LF296_14455).
2. [Lipoyl-carrier protein E2]-N6-octanoyl-L-lysine => Enzyme N6-(dihydrolipoyl)lysine. [Lipoyl-carrier protein E2]-N6-octanoyl-L-lysine + [Fe-S] cluster scaffold protein carrying a [4Fe-4S]2+ cluster + 2 S-Adenosyl-L-methionine + 2 Reduced [2Fe-2S] ferredoxin + 8 H+ <=> Enzyme N6-(dihydrolipoyl)lysine + [Fe-S] cluster scaffold protein + 2 Hydrogen sulfide + 4 Fe2+ + 2 L-Methionine + 2 5'-Deoxyadenosine + 2 Oxidized [2Fe-2S] ferredoxin (R12423, EC 2.8.1.8). Catalysed by lipoyl synthase: lipA (LF296_10340).
3. From the substrate of step 1: Octanoyl-[acp] => [Glycine cleavage system H]-N6-octanoyl-L-lysine. Octanoyl-[acp] + Glycine cleavage system H <=> [Glycine cleavage system H]-N6-octanoyl-L-lysine + Acyl-carrier protein (R12428, EC 2.3.1.181). Catalysed by lipoyl(octanoyl) transferase: lipB.
4. [Glycine cleavage system H]-N6-octanoyl-L-lysine => Dihydrolipoylprotein. [Glycine cleavage system H]-N6-octanoyl-L-lysine + [Fe-S] cluster scaffold protein carrying a [4Fe-4S]2+ cluster + 2 S-Adenosyl-L-methionine + 2 Reduced [2Fe-2S] ferredoxin + 8 H+ <=> Dihydrolipoylprotein + [Fe-S] cluster scaffold protein + 2 Hydrogen sulfide + 4 Fe2+ + 2 L-Methionine + 2 5'-Deoxyadenosine + 2 Oxidized [2Fe-2S] ferredoxin (R12424, EC 2.8.1.8). Catalysed by lipoyl synthase: lipA.

Glutathione biosynthesis, glutamate => glutathione (module M00118, complete in this genome)
1. L-Glutamate => gamma-L-Glutamyl-L-cysteine. ATP + L-Glutamate + L-Cysteine <=> ADP + Orthophosphate + gamma-L-Glutamyl-L-cysteine (R00894, EC 6.3.2.2). Catalysed by glutamate---cysteine ligase: gshA (LF296_00530).
2. gamma-L-Glutamyl-L-cysteine => Glutathione. ATP + gamma-L-Glutamyl-L-cysteine + Glycine <=> ADP + Orthophosphate + Glutathione (R00497, EC 6.3.2.3). Catalysed by glutathione synthase: gshB (LF296_00735).

Riboflavin biosynthesis, plants and bacteria, GTP => riboflavin/FMN/FAD (module M00125, partly present)
1. GTP => 2,5-Diamino-6-(5-phospho-D-ribosylamino)pyrimidin-4(3H)-one. GTP + 4 H2O <=> Formate + 2,5-Diamino-6-(5-phospho-D-ribosylamino)pyrimidin-4(3H)-one + 2 Orthophosphate (R00425, EC 3.5.4.25). Catalysed by GTP cyclohydrolase II: ribA (LF296_01885); 3,4-dihydroxy 2-butanone 4-phosphate synthase / GTP cyclohydrolase II: ribBA (LF296_00375).
2. 2,5-Diamino-6-(5-phospho-D-ribosylamino)pyrimidin-4(3H)-one => 5-Amino-6-(5'-phosphoribosylamino)uracil. 2,5-Diamino-6-(5-phospho-D-ribosylamino)pyrimidin-4(3H)-one + H2O <=> 5-Amino-6-(5'-phosphoribosylamino)uracil + Ammonia (R03459, EC 3.5.4.26). Catalysed by diaminohydroxyphosphoribosylaminopyrimidine deaminase / 5-amino-6-(5-phosphoribosylamino)uracil reductase: ribD (LF296_17275).
3. 5-Amino-6-(5'-phosphoribosylamino)uracil => 5-Amino-6-(5'-phospho-D-ribitylamino)uracil. 5-Amino-6-(5'-phospho-D-ribitylamino)uracil + NADP+ <=> 5-Amino-6-(5'-phosphoribosylamino)uracil + NADPH + H+ (R03458, EC 1.1.1.193). Catalysed by diaminohydroxyphosphoribosylaminopyrimidine deaminase / 5-amino-6-(5-phosphoribosylamino)uracil reductase: ribD.
4. 5-Amino-6-(5'-phospho-D-ribitylamino)uracil => 5-Amino-6-(1-D-ribitylamino)uracil. Reaction R07280. No gene is listed for this step.
5. New starting compound: D-Ribulose 5-phosphate => L-3,4-Dihydroxybutan-2-one 4-phosphate. D-Ribulose 5-phosphate <=> L-3,4-Dihydroxybutan-2-one 4-phosphate + Formate (R07281, EC 4.1.99.12). Catalysed by 3,4-dihydroxy 2-butanone 4-phosphate synthase: ribB (LF296_04480); 3,4-dihydroxy 2-butanone 4-phosphate synthase / GTP cyclohydrolase II: ribBA.
6. 5-Amino-6-(1-D-ribitylamino)uracil + L-3,4-Dihydroxybutan-2-one 4-phosphate => 6,7-Dimethyl-8-(D-ribityl)lumazine. 5-Amino-6-(1-D-ribitylamino)uracil + L-3,4-Dihydroxybutan-2-one 4-phosphate <=> 6,7-Dimethyl-8-(D-ribityl)lumazine + 2 H2O + Orthophosphate (R04457, EC 2.5.1.78). Catalysed by 6,7-dimethyl-8-ribityllumazine synthase: ribE (LF296_00370).
7. 6,7-Dimethyl-8-(D-ribityl)lumazine => Riboflavin. 2 6,7-Dimethyl-8-(D-ribityl)lumazine <=> Riboflavin + 5-Amino-6-(1-D-ribitylamino)uracil (R00066, EC 2.5.1.9). Catalysed by riboflavin synthase: LF296_17260.
8. Riboflavin => FMN. ATP + Riboflavin <=> ADP + FMN (R00549, EC 2.7.1.26). Catalysed by riboflavin kinase / FMN adenylyltransferase: ribF (LF296_18245).
9. FMN => FAD. ATP + FMN <=> Diphosphate + FAD (R00161, EC 2.7.7.2). Catalysed by riboflavin kinase / FMN adenylyltransferase: ribF.

Ubiquinone biosynthesis, prokaryotes, chorismate (+ polyprenyl-PP) => ubiquinol (module M00117, partly present)
1. Chorismate <=> 4-Hydroxybenzoate. 4-Hydroxybenzoate + Pyruvate <=> Chorismate (R01302, EC 4.1.3.40). Catalysed by chorismate lyase: LF296_13165.
2. 4-Hydroxybenzoate + all-trans-Polyprenyl diphosphate => 4-Hydroxy-3-polyprenylbenzoate. all-trans-Polyprenyl diphosphate + 4-Hydroxybenzoate <=> 4-Hydroxy-3-polyprenylbenzoate + Diphosphate (R05000, EC 2.5.1.39). Catalysed by 4-hydroxybenzoate polyprenyltransferase: ubiA (LF296_13160).
3. 4-Hydroxy-3-polyprenylbenzoate => 2-Polyprenylphenol. Reaction R04985. No gene is listed for this step.
4. 2-Polyprenylphenol => 2-Polyprenyl-6-hydroxyphenol. 2-Polyprenylphenol + NADPH + H+ + Oxygen <=> 2-Polyprenyl-6-hydroxyphenol + NADP+ + H2O (R08768, EC 1.14.13.240). Catalysed by 2-polyprenylphenol 6-hydroxylase: LF296_13375.
